A KEGG organism pathway
Organism: Staphylococcus piscifermentans (Prokaryotes > Bacteria > Bacilli > Staphylococcus)
Genes are placed on KEGG's reference pathway by orthology. The organism may not use every step.
Only part of this genome's gene assignments is listed here. (part 4 of 6)

Reaction sequence 59
2) Nitrite <=> Ammonia. Ammonia + 3 NAD+ + 2 H2O <=> Nitrite + 3 NADH + 3 H+ (R00787, EC 1.7.1.4). Catalysed by nitrite reductase [NAD(P)H] small subunit: nirD (SAMEA4384060_0633); nitrite reductase [NAD(P)H] large subunit: nirB (SAMEA4384060_0632). Alternatively: Ammonia + 3 NADP+ + 2 H2O <=> Nitrite + 3 NADPH + 3 H+ (R00789, EC 1.7.1.4). Catalysed by nitrite reductase [NAD(P)H] small subunit: nirD; nitrite reductase [NAD(P)H] large subunit: nirB.

Reaction sequence 60 (genes listed for only part of it)
1) Triacylglycerol <=> 1,2-Diacyl-sn-glycerol. Triacylglycerol + H2O <=> 1,2-Diacyl-sn-glycerol + Fatty acid (R02250, EC 3.1.1.3). Catalysed by triacylglycerol lipase: lip (SAMEA4384060_0091).
2) 1,2-Diacyl-sn-glycerol <=> 1-Acylglycerol. 1,2-Diacyl-sn-glycerol + H2O <=> 1-Acylglycerol + Fatty acid (R02687, EC 3.1.1.3). Catalysed by triacylglycerol lipase: lip.
3) 1-Acylglycerol <=> Glycerol. Reaction R01351.

Reaction sequence 61 (genes listed for only part of it)
1) UDP-N-acetyl-alpha-D-glucosamine <=> UDP-N-acetyl-2-amino-2-deoxy-D-glucuronate. UDP-N-acetyl-alpha-D-glucosamine + 2 NAD+ + H2O <=> UDP-N-acetyl-2-amino-2-deoxy-D-glucuronate + 2 NADH + 2 H+ (R00421, EC 1.1.1.136). Catalysed by UDP-N-acetyl-D-glucosamine/UDP-N-acetyl-D-galactosamine dehydrogenase: capL (SAMEA4384060_0131).
2) UDP-N-acetyl-2-amino-2-deoxy-D-glucuronate <=> UDP-N-acetyl-D-galactosaminuronic acid. Reaction R08706.
3) From the substrate of step 1: UDP-N-acetyl-alpha-D-glucosamine <=> UDP-N-acetyl-D-galactosamine. Reaction R00418.
4) UDP-N-acetyl-D-galactosamine <=> UDP-N-acetyl-D-galactosaminuronic acid. UDP-N-acetyl-D-galactosamine + 2 NAD+ + H2O <=> UDP-N-acetyl-D-galactosaminuronic acid + 2 NADH + 2 H+ (R06894, EC 1.1.1.-). Catalysed by UDP-N-acetyl-D-glucosamine/UDP-N-acetyl-D-galactosamine dehydrogenase: capL.

Further reactions
  (S)-3-Hydroxyhexadecanoyl-CoA <=> 3-Oxopalmitoyl-CoA. (S)-3-Hydroxyhexadecanoyl-CoA + NAD+ <=> 3-Oxopalmitoyl-CoA + NADH + H+ (R04737, EC 1.1.1.35). Catalysed by 3-hydroxyacyl-CoA dehydrogenase: SAMEA4384060_0074.
  3-Oxopalmitoyl-CoA <=> Tetradecanoyl-CoA + Acetyl-CoA. Tetradecanoyl-CoA + Acetyl-CoA <=> CoA + 3-Oxopalmitoyl-CoA (R03991, EC 2.3.1.16). Catalysed by acetyl-CoA acyltransferase: fadA.
  (S)-3-Hydroxytetradecanoyl-CoA <=> 3-Oxotetradecanoyl-CoA. (S)-3-Hydroxytetradecanoyl-CoA + NAD+ <=> 3-Oxotetradecanoyl-CoA + NADH (R04739, EC 1.1.1.35). Catalysed by 3-hydroxyacyl-CoA dehydrogenase: SAMEA4384060_0074.
  3-Oxotetradecanoyl-CoA <=> Lauroyl-CoA + Acetyl-CoA. Lauroyl-CoA + Acetyl-CoA <=> CoA + 3-Oxotetradecanoyl-CoA (R03858, EC 2.3.1.16). Catalysed by acetyl-CoA acyltransferase: fadA.
  (S)-3-Hydroxydodecanoyl-CoA <=> 3-Oxododecanoyl-CoA. (S)-3-Hydroxydodecanoyl-CoA + NAD+ <=> 3-Oxododecanoyl-CoA + NADH + H+ (R04741, EC 1.1.1.35). Catalysed by 3-hydroxyacyl-CoA dehydrogenase: SAMEA4384060_0074.
  3-Oxododecanoyl-CoA <=> Decanoyl-CoA + Acetyl-CoA. Decanoyl-CoA + Acetyl-CoA <=> CoA + 3-Oxododecanoyl-CoA (R04742, EC 2.3.1.16). Catalysed by acetyl-CoA acyltransferase: fadA.
  (S)-Hydroxydecanoyl-CoA <=> 3-Oxodecanoyl-CoA. (S)-Hydroxydecanoyl-CoA + NAD+ <=> 3-Oxodecanoyl-CoA + NADH + H+ (R04743, EC 1.1.1.35). Catalysed by 3-hydroxyacyl-CoA dehydrogenase: SAMEA4384060_0074.
  3-Oxodecanoyl-CoA <=> Octanoyl-CoA + Acetyl-CoA. Octanoyl-CoA + Acetyl-CoA <=> CoA + 3-Oxodecanoyl-CoA (R03778, EC 2.3.1.16). Catalysed by acetyl-CoA acyltransferase: fadA.
  (S)-3-Hydroxyoctanoyl-CoA <=> 3-Oxooctanoyl-CoA. (S)-3-Hydroxyoctanoyl-CoA + NAD+ <=> 3-Oxooctanoyl-CoA + NADH + H+ (R04745, EC 1.1.1.35). Catalysed by 3-hydroxyacyl-CoA dehydrogenase: SAMEA4384060_0074.
  3-Oxooctanoyl-CoA <=> Hexanoyl-CoA + Acetyl-CoA. Hexanoyl-CoA + Acetyl-CoA <=> CoA + 3-Oxooctanoyl-CoA (R04747, EC 2.3.1.16). Catalysed by acetyl-CoA acyltransferase: fadA.
  (S)-Hydroxyhexanoyl-CoA <=> 3-Oxohexanoyl-CoA. (S)-Hydroxyhexanoyl-CoA + NAD+ <=> 3-Oxohexanoyl-CoA + NADH + H+ (R04748, EC 1.1.1.35). Catalysed by 3-hydroxyacyl-CoA dehydrogenase: SAMEA4384060_0074.
  3-Oxohexanoyl-CoA <=> Butanoyl-CoA + Acetyl-CoA. Acetyl-CoA + Butanoyl-CoA <=> CoA + 3-Oxohexanoyl-CoA (R01177, EC 2.3.1.16, 2.3.1.9). Catalysed by acetyl-CoA C-acetyltransferase: vraB; acetyl-CoA acyltransferase: fadA.
  (S)-3-Hydroxybutanoyl-CoA <=> Acetoacetyl-CoA. (S)-3-Hydroxybutanoyl-CoA + NAD+ <=> Acetoacetyl-CoA + NADH + H+ (R01975, EC 1.1.1.35). Catalysed by 3-hydroxyacyl-CoA dehydrogenase: SAMEA4384060_0074.
  Propenoyl-CoA <=> Propanoyl-CoA. Propanoyl-CoA + NADP+ <=> Propenoyl-CoA + NADPH + H+ (R00919, EC 1.3.1.-). Catalysed by acrylyl-CoA reductase (NADPH): yhfP (SAMEA4384060_0659).
  Catechol <=> 2-Hydroxymuconate semialdehyde. Catechol + Oxygen <=> 2-Hydroxymuconate semialdehyde (R00816, EC 1.13.11.2). Catalysed by catechol 2,3-dioxygenase: catE (SAMEA4384060_1760).
  Acetaldehyde <=> Acetyl-CoA. Acetaldehyde + CoA + NAD+ <=> Acetyl-CoA + NADH + H+ (R00228, EC 1.2.1.10). Catalysed by acetaldehyde dehydrogenase / alcohol dehydrogenase: adhE (SAMEA4384060_0411).
  4-Methylcatechol <=> 2-Hydroxy-5-methyl-cis,cis-muconic semialdehyde. 4-Methylcatechol + Oxygen <=> 2-Hydroxy-5-methyl-cis,cis-muconic semialdehyde (R05295, EC 1.13.11.2). Catalysed by catechol 2,3-dioxygenase: catE.
  3-Oxo-OPC8-CoA <=> OPC6-CoA. OPC6-CoA + Acetyl-CoA <=> CoA + 3-Oxo-OPC8-CoA (R07891, EC 2.3.1.16). Catalysed by acetyl-CoA acyltransferase: fadA.
  3-Oxo-OPC6-CoA <=> OPC4-CoA. OPC4-CoA + Acetyl-CoA <=> CoA + 3-Oxo-OPC6-CoA (R07895, EC 2.3.1.16). Catalysed by acetyl-CoA acyltransferase: fadA.
  3-Oxo-OPC4-CoA <=> (+)-7-Isojasmonic acid CoA. (+)-7-Isojasmonic acid CoA + Acetyl-CoA <=> CoA + 3-Oxo-OPC4-CoA (R07899, EC 2.3.1.16). Catalysed by acetyl-CoA acyltransferase: fadA.
  2-Oxoglutarate <=> L-Glutamate. L-Glutamate + NADP+ + H2O <=> 2-Oxoglutarate + Ammonia + NADPH + H+ (R00248, EC 1.4.1.13). Catalysed by glutamate synthase (NADPH) large chain: gltB_2 (SAMEA4384060_2431); glutamate synthase (NADPH) small chain: gltD (SAMEA4384060_2430).
  D-Erythrose 4-phosphate + Glycerone phosphate <=> Sedoheptulose 1,7-bisphosphate. Sedoheptulose 1,7-bisphosphate <=> Glycerone phosphate + D-Erythrose 4-phosphate (R01829, EC 4.1.2.13). Catalysed by fructose-bisphosphate aldolase, class I: fda; fructose-bisphosphate aldolase, class II: fba.
  5'-Methylthioadenosine <=> 5-Methylthio-D-ribose. 5'-Methylthioadenosine + H2O <=> Adenine + 5-Methylthio-D-ribose (R01401, EC 3.2.2.9). Catalysed by adenosylhomocysteine nucleosidase: mtn.
  5-Aminopentanoate <=> 5-Oxopentanoate. 5-Aminopentanoate + 2-Oxoglutarate <=> 5-Oxopentanoate + L-Glutamate (R02274, EC 2.6.1.48). Catalysed by 4-aminobutyrate aminotransferase / (S)-3-amino-2-methylpropionate transaminase / 5-aminovalerate transaminase: puuE.
  5-Oxopentanoate <=> Glutarate. 5-Oxopentanoate + NAD+ + H2O <=> Glutarate + NADH + H+ (R02401, EC 1.2.1.20). Catalysed by succinate-semialdehyde dehydrogenase / glutarate-semialdehyde dehydrogenase: gabD_1, gabD_2.
  Glutaryl-CoA <=> Crotonoyl-CoA. Glutaryl-CoA + Electron-transferring flavoprotein <=> Crotonoyl-CoA + Reduced electron-transferring flavoprotein + CO2 (R02488, EC 1.3.8.6). Catalysed by glutaryl-CoA dehydrogenase: SAMEA4384060_0075.
  Hydroxypyruvate <=> D-Glycerate. D-Glycerate + NAD+ <=> Hydroxypyruvate + NADH + H+ (R01388, EC 1.1.1.26). Catalysed by glyoxylate reductase: ghrB_2 (SAMEA4384060_2036).
  D-Glycerate <=> 2-Phospho-D-glycerate. D-Glycerate + ATP <=> 2-Phospho-D-glycerate + ADP (R08572, EC 2.7.1.165). Catalysed by glycerate 2-kinase: glxK (SAMEA4384060_0214), SAMEA4384060_2129.
  2-Phosphoglycolate <=> Glycolate. 2-Phosphoglycolate + H2O <=> Glycolate + Orthophosphate (R01334, EC 3.1.3.18). Catalysed by phosphoglycolate phosphatase: ppaX (SAMEA4384060_2307).
  Uridine <=> alpha-D-Ribose 1-phosphate. Uridine + Orthophosphate <=> Uracil + alpha-D-Ribose 1-phosphate (R01876, EC 2.4.2.2). Catalysed by pyrimidine-nucleoside phosphorylase: pdp (SAMEA4384060_0516).
  Guanosine <=> alpha-D-Ribose 1-phosphate. Guanosine + Orthophosphate <=> Guanine + alpha-D-Ribose 1-phosphate (R02147, EC 2.4.2.1). Catalysed by purine-nucleoside phosphorylase: deoD (SAMEA4384060_0897).
  2-Methoxy-6-all-trans-polyprenyl-1,4-benzoquinol <=> 5-Methoxy-2-methyl-3-(all-trans-polyprenyl)benzene-1,4-diol. S-Adenosyl-L-methionine + 2-Methoxy-6-all-trans-polyprenyl-1,4-benzoquinol <=> S-Adenosyl-L-homocysteine + 5-Methoxy-2-methyl-3-(all-trans-polyprenyl)benzene-1,4-diol (R09737, EC 2.1.1.201). Catalysed by demethylmenaquinone methyltransferase / 2-methoxy-6-polyprenyl-1,4-benzoquinol methylase: ubiE_3.
  D-Xylulose <=> D-Xylulose 5-phosphate. ATP + D-Xylulose <=> ADP + D-Xylulose 5-phosphate (R01639, EC 2.7.1.17). Catalysed by xylulokinase: xylB_2 (SAMEA4384060_0496).
  N-Succinyl-LL-2,6-diaminoheptanedioate <=> LL-2,6-Diaminoheptanedioate. N-Succinyl-LL-2,6-diaminoheptanedioate + H2O <=> Succinate + LL-2,6-Diaminoheptanedioate (R02734, EC 3.5.1.18). Catalysed by succinyl-diaminopimelate desuccinylase: pepV (SAMEA4384060_1208).
  3-Oxoadipyl-CoA <=> Succinyl-CoA. Succinyl-CoA + Acetyl-CoA <=> CoA + 3-Oxoadipyl-CoA (R00829, EC 2.3.1.16). Catalysed by acetyl-CoA acyltransferase: fadA.
  L-Leucine <=> 4-Methyl-2-oxopentanoate. L-Leucine + 2-Oxoglutarate <=> 4-Methyl-2-oxopentanoate + L-Glutamate (R01090, EC 2.6.1.42). Catalysed by branched-chain amino acid aminotransferase: ilvE.
  4-Methyl-2-oxopentanoate + Thiamin diphosphate <=> 3-Methyl-1-hydroxybutyl-ThPP + CO2 (R07601, EC 1.2.4.4). Catalysed by 2-oxoisovalerate dehydrogenase E1 component subunit alpha: bfmBAA (SAMEA4384060_1430); 2-oxoisovalerate dehydrogenase E1 component subunit beta: bfmBAB (SAMEA4384060_1431).
  3-Methyl-1-hydroxybutyl-ThPP + Enzyme N6-(lipoyl)lysine <=> [Dihydrolipoyllysine-residue (2-methylpropanoyl)transferase] S-(3-methylbutanoyl)dihydrolipoyllysine + Thiamin diphosphate (R07602, EC 1.2.4.4). Catalysed by 2-oxoisovalerate dehydrogenase E1 component subunit alpha: bfmBAA; 2-oxoisovalerate dehydrogenase E1 component subunit beta: bfmBAB.
  [Dihydrolipoyllysine-residue (2-methylpropanoyl)transferase] S-(3-methylbutanoyl)dihydrolipoyllysine <=> 3-Methylbutanoyl-CoA + Enzyme N6-(dihydrolipoyl)lysine. 3-Methylbutanoyl-CoA + Enzyme N6-(dihydrolipoyl)lysine <=> CoA + [Dihydrolipoyllysine-residue (2-methylpropanoyl)transferase] S-(3-methylbutanoyl)dihydrolipoyllysine (R04097, EC 2.3.1.168). Catalysed by 2-oxoisovalerate dehydrogenase E2 component (dihydrolipoyl transacylase): bmfBB (SAMEA4384060_1432).
  D-Fructose 6-phosphate <=> D-Mannose 6-phosphate. D-Mannose 6-phosphate <=> D-Fructose 6-phosphate (R00772, EC 5.3.1.8). Catalysed by mannose-6-phosphate isomerase: gmuF (SAMEA4384060_0891).
  4-(Cytidine 5'-diphospho)-2-C-methyl-D-erythritol <=> 2-Phospho-4-(cytidine 5'-diphospho)-2-C-methyl-D-erythritol. 4-(Cytidine 5'-diphospho)-2-C-methyl-D-erythritol + ATP <=> 2-Phospho-4-(cytidine 5'-diphospho)-2-C-methyl-D-erythritol + ADP (R05634, EC 2.7.1.148). Catalysed by 4-diphosphocytidyl-2-C-methyl-D-erythritol kinase: ispE (SAMEA4384060_2395).
  Anthraniloyl-CoA <=> 2-Methylquinolin-4-ol. Anthraniloyl-CoA + 2 Malonyl-CoA <=> 2-Methylquinolin-4-ol + 3 CO2 + 3 CoA (R12049, EC 2.3.1.-). Catalysed by acyl carrier protein: hmrB (SAMEA4384060_1708).
  Indoleglycerol phosphate <=> Indole. Indoleglycerol phosphate <=> Indole + D-Glyceraldehyde 3-phosphate (R02340, EC 4.2.1.20). Catalysed by tryptophan synthase alpha chain: trpA; tryptophan synthase beta chain: trpB.
  Acetate <=> Acetyl-CoA. ATP + Acetate + CoA <=> AMP + Diphosphate + Acetyl-CoA (R00235, EC 6.2.1.1). Catalysed by acetyl-CoA synthetase: acsA_1 (SAMEA4384060_0237), acsA_2 (SAMEA4384060_1226).
  5,10-Methylenetetrahydrofolate <=> 5-Methyltetrahydrofolate. 5-Methyltetrahydrofolate + NAD+ <=> 5,10-Methylenetetrahydrofolate + NADH + H+ (R07168, EC 1.5.1.54). Catalysed by methionine synthase / methylenetetrahydrofolate reductase (NADH): metH.
  Inosine <=> Hypoxanthine. Inosine + Orthophosphate <=> Hypoxanthine + alpha-D-Ribose 1-phosphate (R01863, EC 2.4.2.1). Catalysed by purine-nucleoside phosphorylase: deoD.
  Thiamin monophosphate <=> Thiamine. Thiamin monophosphate + H2O <=> Thiamine + Orthophosphate (R02135, EC 3.1.3.100). Catalysed by ribosome biogenesis GTPase / thiamine phosphate phosphatase: rsgA (SAMEA4384060_1722).
  Thiamine <=> Thiamin diphosphate. ATP + Thiamine <=> AMP + Thiamin diphosphate (R00619, EC 2.7.6.2). Catalysed by thiamine pyrophosphokinase: thiN (SAMEA4384060_1720).
  L-Tryptophan <=> Tryptamine. L-Tryptophan <=> Tryptamine + CO2 (R00685, EC 4.1.1.105, 4.1.1.28). Catalysed by aromatic-L-amino-acid/L-tryptophan decarboxylase: ddc (SAMEA4384060_0034).
  UDP-N-acetyl-alpha-D-glucosamine <=> UDP-2-acetamido-4-dehydro-2,6-dideoxyglucose. UDP-N-acetyl-alpha-D-glucosamine <=> UDP-2-acetamido-4-dehydro-2,6-dideoxyglucose + H2O (R10266, EC 4.2.1.135). Catalysed by UDP-N-acetylglucosamine 4,6-dehydratase: capD_1 (SAMEA4384060_0130), capD_3 (SAMEA4384060_0504).
  2-trans,6-trans-Farnesal <=> Farnesoic acid. 2-trans,6-trans-Farnesal + NAD+ + H2O <=> Farnesoic acid + NADH + H+ (R08146, EC 1.2.1.3). Catalysed by aldehyde dehydrogenase (NAD+): aldA (SAMEA4384060_0447).
  Dethiobiotin <=> Biotin. Dethiobiotin + Sulfur donor + 2 S-Adenosyl-L-methionine + 2 e- + 2 H+ <=> Biotin + 2 L-Methionine + 2 5'-Deoxyadenosine (R01078, EC 2.8.1.6). Catalysed by biotin synthase: bioB (SAMEA4384060_0526).
  L-Threonine <=> 2-Oxobutanoate. L-Threonine <=> 2-Oxobutanoate + Ammonia (R00996, EC 4.3.1.19). Catalysed by threonine dehydratase: ilvA (SAMEA4384060_0979).
  7,8-Dihydroneopterin 3'-triphosphate <=> 6-Pyruvoyltetrahydropterin. 7,8-Dihydroneopterin 3'-triphosphate <=> 6-Pyruvoyltetrahydropterin + Triphosphate (R04286, EC 4.2.3.12). Catalysed by 6-pyruvoyltetrahydropterin/6-carboxytetrahydropterin synthase: queD.
  L-Tyrosine <=> Tyramine. L-Tyrosine <=> Tyramine + CO2 (R00736, EC 4.1.1.28). Catalysed by aromatic-L-amino-acid/L-tryptophan decarboxylase: ddc.
  Ammonia <=> L-Glutamine. ATP + L-Glutamate + Ammonia <=> ADP + Orthophosphate + L-Glutamine (R00253, EC 6.3.1.2). Catalysed by glutamine synthetase: glnA_1 (SAMEA4384060_0120), glnA_2 (SAMEA4384060_1618).
  (2R)-3-Sulfolactate <=> 3-Sulfopyruvate. (2R)-3-Sulfolactate + NAD+ <=> 3-Sulfopyruvate + NADH + H+ (R07136, EC 1.1.1.37). Catalysed by malate dehydrogenase: mdh.
  L-Tyrosine <=> 3-(4-Hydroxyphenyl)pyruvate. L-Tyrosine + 2-Oxoglutarate <=> 3-(4-Hydroxyphenyl)pyruvate + L-Glutamate (R00734, EC 2.6.1.9). Catalysed by histidinol-phosphate aminotransferase: hisC_1, hisC_2.
  O-Phospho-L-homoserine <=> L-Threonine. O-Phospho-L-homoserine + H2O <=> L-Threonine + Orthophosphate (R01466, EC 4.2.3.1). Catalysed by threonine synthase: thrC (SAMEA4384060_1605).
  L-Serine <=> Pyruvate. L-Serine <=> Pyruvate + Ammonia (R00220, EC 4.3.1.17, 4.3.1.19). Catalysed by L-serine dehydratase: sdaA (SAMEA4384060_1714), sdaB (SAMEA4384060_1715); threonine dehydratase: ilvA.
  3-Aminopropanal <=> beta-Alanine. 3-Aminopropanal + NAD+ + H2O <=> beta-Alanine + NADH + H+ (R00904, EC 1.2.1.3). Catalysed by aldehyde dehydrogenase (NAD+): aldA.
  Decaprenol phosphate + UDP-N-acetyl-D-glucosamine <=> GlcNAc-pyrophosphoryldecaprenol. UDP-N-acetyl-D-glucosamine + Decaprenol phosphate <=> UMP + GlcNAc-pyrophosphoryldecaprenol (R12075, EC 2.7.8.35). Catalysed by UDP-GlcNAc:undecaprenyl-phosphate/decaprenyl-phosphate GlcNAc-1-phosphate transferase: llm (SAMEA4384060_2124).
  S-Adenosyl-L-methionine <=> S-Adenosyl-L-homocysteine. S-Adenosyl-L-methionine + DNA cytosine <=> S-Adenosyl-L-homocysteine + 5-Methylcytosine in DNA (R04858, EC 2.1.1.37). Catalysed by DNA (cytosine-5)-methyltransferase 1: dcm (SAMEA4384060_0038).
  1D-myo-Inositol 3-phosphate <=> myo-Inositol. 1D-myo-Inositol 3-phosphate + H2O <=> myo-Inositol + Orthophosphate (R01187, EC 3.1.3.25). Catalysed by myo-inositol-1(or 4)-monophosphatase: suhB_1 (SAMEA4384060_0721), suhB_2 (SAMEA4384060_1830).
  N4-Acetylaminobutanal <=> 4-Acetamidobutanoate. N4-Acetylaminobutanal + NAD+ + H2O <=> 4-Acetamidobutanoate + NADH + H+ (R05050, EC 1.2.1.3). Catalysed by aldehyde dehydrogenase (NAD+): aldA.
  5-Hydroxy-L-tryptophan <=> Serotonin. 5-Hydroxy-L-tryptophan <=> Serotonin + CO2 (R02701, EC 4.1.1.28). Catalysed by aromatic-L-amino-acid/L-tryptophan decarboxylase: ddc.
  3,4-Dihydroxy-L-phenylalanine <=> Dopamine. 3,4-Dihydroxy-L-phenylalanine <=> Dopamine + CO2 (R02080, EC 4.1.1.28). Catalysed by aromatic-L-amino-acid/L-tryptophan decarboxylase: ddc.
  1-Acyl-sn-glycerol 3-phosphate <=> Phosphatidate. Phosphatidate + CoA <=> 1-Acyl-sn-glycerol 3-phosphate + Acyl-CoA (R02241, EC 2.3.1.51). Catalysed by 1-acyl-sn-glycerol-3-phosphate acyltransferase: plsC (SAMEA4384060_1232).
  [Lipoyl-carrier protein E2]-N6-octanoyl-L-lysine <=> Enzyme N6-(dihydrolipoyl)lysine. [Lipoyl-carrier protein E2]-N6-octanoyl-L-lysine + [Fe-S] cluster scaffold protein carrying a [4Fe-4S]2+ cluster + 2 S-Adenosyl-L-methionine + 2 Reduced [2Fe-2S] ferredoxin + 8 H+ <=> Enzyme N6-(dihydrolipoyl)lysine + [Fe-S] cluster scaffold protein + 2 Hydrogen sulfide + 4 Fe2+ + 2 L-Methionine + 2 5'-Deoxyadenosine + 2 Oxidized [2Fe-2S] ferredoxin (R12423, EC 2.8.1.8). Catalysed by lipoyl synthase: lipA.
  2,5-Dioxopentanoate <=> 2-Oxoglutarate. 2,5-Dioxopentanoate + NADP+ + H2O <=> 2-Oxoglutarate + NADPH + H+ (R00264, EC 1.2.1.3). Catalysed by aldehyde dehydrogenase (NAD+): aldA.
  3-Phospho-D-glycerate <=> 3-Phosphonooxypyruvate. 3-Phospho-D-glycerate + NAD+ <=> 3-Phosphonooxypyruvate + NADH + H+ (R01513, EC 1.1.1.95). Catalysed by D-3-phosphoglycerate dehydrogenase / 2-oxoglutarate reductase: serA (SAMEA4384060_1235).
  Chorismate <=> Prephenate (R01715, EC 5.4.99.5). Catalysed by 3-deoxy-7-phosphoheptulonate synthase / chorismate mutase: aroA_1.
  Prephenate <=> Phenylpyruvate. Prephenate <=> Phenylpyruvate + H2O + CO2 (R01373, EC 4.2.1.51). Catalysed by prephenate dehydratase: pheA (SAMEA4384060_1033).
  Phenylpyruvate <=> L-Phenylalanine. L-Phenylalanine + 2-Oxoglutarate <=> Phenylpyruvate + L-Glutamate (R00694, EC 2.6.1.9). Catalysed by histidinol-phosphate aminotransferase: hisC_1, hisC_2.
  Prephenate <=> 3-(4-Hydroxyphenyl)pyruvate. Prephenate + NAD+ <=> 3-(4-Hydroxyphenyl)pyruvate + CO2 + NADH + H+ (R01728, EC 1.3.1.12). Catalysed by prephenate dehydrogenase: tyrA (SAMEA4384060_1568).
  Phosphatidate <=> CDP-diacylglycerol. CTP + Phosphatidate <=> Diphosphate + CDP-diacylglycerol (R01799, EC 2.7.7.41). Catalysed by phosphatidate cytidylyltransferase: cdsA (SAMEA4384060_1675).
  L-Arogenate <=> L-Phenylalanine. L-Arogenate <=> L-Phenylalanine + H2O + CO2 (R00691, EC 4.2.1.51). Catalysed by prephenate dehydratase: pheA.
  L-Glutamate 5-semialdehyde <=> L-Glutamate. L-Glutamate 5-semialdehyde + NADP+ + H2O <=> L-Glutamate + NADPH + H+ (R13148, EC 1.2.1.88). Catalysed by 1-pyrroline-5-carboxylate dehydrogenase: rocA (SAMEA4384060_2004).
  Nitrate <=> Nitrite. Nitrate + Hydroquinone <=> Nitrite + Quinone + H2O (R09497, EC 1.7.5.1). Catalysed by nitrate reductase / nitrite oxidoreductase, alpha subunit: narG; nitrate reductase / nitrite oxidoreductase, beta subunit: narH; nitrate reductase gamma subunit: narI.
  D-Glucose 1-phosphate <=> D-Glucose 6-phosphate (R08639, EC 5.4.2.2). Catalysed by phosphoglucomutase: pgcA.
  UDP-N-acetyl-alpha-D-glucosamine <=> UDP-N-acetyl-D-mannosamine (R00420, EC 5.1.3.14). Catalysed by UDP-N-acetylglucosamine 2-epimerase (non-hydrolysing): mnaA (SAMEA4384060_0924).
  Hexadecanoic acid <=> Palmitoyl-CoA. ATP + Hexadecanoic acid + CoA <=> AMP + Palmitoyl-CoA + Diphosphate (R01280, EC 6.2.1.3). Catalysed by long-chain-fatty-acid---CoA ligase: fadE (SAMEA4384060_0076).
  D-Ribose 5-phosphate <=> 5-Phospho-alpha-D-ribose 1-diphosphate. ATP + D-Ribose 5-phosphate <=> AMP + 5-Phospho-alpha-D-ribose 1-diphosphate (R01049, EC 2.7.6.1). Catalysed by ribose-phosphate pyrophosphokinase: prs (SAMEA4384060_2390).
  D-Ribose 5-phosphate + D-Glyceraldehyde 3-phosphate + L-Glutamine <=> Pyridoxal phosphate. D-Ribose 5-phosphate + D-Glyceraldehyde 3-phosphate + L-Glutamine <=> Pyridoxal phosphate + L-Glutamate + 3 H2O + Orthophosphate (R10089, EC 4.3.3.6). Catalysed by pyridoxal 5'-phosphate synthase pdxS subunit: pdxS (SAMEA4384060_2350); pyridoxal 5'-phosphate synthase pdxT subunit: pdxT (SAMEA4384060_2349).
  2-Oxoadipate <=> Glutaryl-CoA. 2-Oxoadipate + CoA + NAD+ <=> Glutaryl-CoA + CO2 + NADH + H+ (R01933, EC 1.2.1.-). Catalysed by dihydrolipoyl dehydrogenase: pdhD_3; 2-oxoglutarate dehydrogenase E2 component (dihydrolipoamide succinyltransferase): odhB.
  Malonyl-[acyl-carrier protein] + Hexadecanoyl-[acp] <=> 3-Oxostearoyl-[acp]. Hexadecanoyl-[acp] + Malonyl-[acyl-carrier protein] <=> 3-Oxostearoyl-[acp] + Acyl-carrier protein + CO2 (R07762, EC 2.3.1.179). Catalysed by 3-oxoacyl-[acyl-carrier-protein] synthase II: fab.
  (3R)-3-Hydroxyoctadecanoyl-[acyl-carrier protein] <=> (2E)-Octadecenoyl-[acp]. (3R)-3-Hydroxyoctadecanoyl-[acyl-carrier protein] <=> (2E)-Octadecenoyl-[acp] + H2O (R07764, EC 2.3.1.-, 4.2.1.-). Catalysed by 3-hydroxyacyl-[acyl-carrier-protein] dehydratase: fabZ.
  (2E)-Octadecenoyl-[acp] <=> Octadecanoyl-[acyl-carrier protein]. (2E)-Octadecenoyl-[acp] + NADH + H+ <=> Octadecanoyl-[acyl-carrier protein] + NAD+ (R07765, EC 1.3.1.9). Catalysed by enoyl-[acyl-carrier protein] reductase I: fabI.
  Octanoic acid <=> [Lipoyl-carrier protein E2]-N6-octanoyl-L-lysine. ATP + Octanoic acid + Lipoyl-carrier protein E2 <=> [Lipoyl-carrier protein E2]-N6-octanoyl-L-lysine + AMP + Diphosphate (R12429, EC 6.3.1.20). Catalysed by lipoate---protein ligase: lplJ (SAMEA4384060_1920).
  Retinol <=> Retinal. Retinol + NAD+ <=> Retinal + NADH + H+ (R02124, EC 1.1.1.1). Catalysed by S-(hydroxymethyl)glutathione dehydrogenase / alcohol dehydrogenase: fdhA (SAMEA4384060_1164).
  CoA <=> Acyl-carrier protein. CoA + Apo-[acyl-carrier protein] <=> Adenosine 3',5'-bisphosphate + Acyl-carrier protein (R01625, EC 2.7.8.7). Catalysed by holo-[acyl-carrier protein] synthase: acpS (SAMEA4384060_0965).
  3-Oxopropanoate <=> beta-Alanine. beta-Alanine + 2-Oxoglutarate <=> 3-Oxopropanoate + L-Glutamate (R00908, EC 2.6.1.19). Catalysed by 4-aminobutyrate aminotransferase: gabT; 4-aminobutyrate aminotransferase / (S)-3-amino-2-methylpropionate transaminase / 5-aminovalerate transaminase: puuE.
  Propanoyl-CoA <=> Propanoyl phosphate. Propanoyl-CoA + Orthophosphate <=> Propanoyl phosphate + CoA (R00921, EC 2.3.1.8). Catalysed by phosphate acetyltransferase: eutD.
  Propanoyl-CoA <=> 2-Methylacetoacetyl-CoA. Propanoyl-CoA + Acetyl-CoA <=> CoA + 2-Methylacetoacetyl-CoA (R00927, EC 2.3.1.16). Catalysed by acetyl-CoA acyltransferase: fadA.
  Propanoyl-CoA <=> Enzyme N6-(S-propyldihydrolipoyl)lysine. Propanoyl-CoA + Enzyme N6-(dihydrolipoyl)lysine <=> CoA + Enzyme N6-(S-propyldihydrolipoyl)lysine (R10998, EC 2.3.1.168). Catalysed by 2-oxoisovalerate dehydrogenase E2 component (dihydrolipoyl transacylase): bmfBB.
  L-Glutamate <=> L-Glutamine. L-Glutamine + H2O <=> L-Glutamate + Ammonia (R00256, EC 3.5.1.2, 6.3.5.5). Catalysed by carbamoyl-phosphate synthase large subunit: carB; carbamoyl-phosphate synthase small subunit: pyrAA; phosphoribosylformylglycinamidine synthase subunit PurQ / glutaminase: purQ.
  2-Oxoglutaramate <=> 2-Oxoglutarate. 2-Oxoglutaramate + H2O <=> 2-Oxoglutarate + Ammonia (R00269, EC 3.5.1.3). Catalysed by omega-amidase: ramA (SAMEA4384060_1002).
  L-Glutamate <=> D-Glutamate (R00260, EC 5.1.1.3). Catalysed by glutamate racemase: murI (SAMEA4384060_1795).
  2-Oxoglutarate <=> L-Glutamate. 2 L-Glutamate + NADP+ <=> L-Glutamine + 2-Oxoglutarate + NADPH + H+ (R00114, EC 1.4.1.13). Catalysed by glutamate synthase (NADPH) large chain: gltB_2; glutamate synthase (NADPH) small chain: gltD.
  L-Glutamate <=> (S)-1-Pyrroline-5-carboxylate. (S)-1-Pyrroline-5-carboxylate + NAD+ + 2 H2O <=> L-Glutamate + NADH + H+ (R00707, EC 1.2.1.88). Catalysed by 1-pyrroline-5-carboxylate dehydrogenase: rocA.
  2-Oxoglutarate <=> L-Glutamate. L-Glutamate + NAD+ + H2O <=> 2-Oxoglutarate + Ammonia + NADH + H+ (R00243, EC 1.4.1.2). Catalysed by glutamate dehydrogenase: gudB (SAMEA4384060_2002).
  L-erythro-4-Hydroxyglutamate <=> L-1-Pyrroline-3-hydroxy-5-carboxylate. L-1-Pyrroline-3-hydroxy-5-carboxylate + NAD+ + 2 H2O <=> L-erythro-4-Hydroxyglutamate + NADH + H+ (R04444, EC 1.2.1.88). Catalysed by 1-pyrroline-5-carboxylate dehydrogenase: rocA.
  L-erythro-4-Hydroxyglutamate <=> L-1-Pyrroline-3-hydroxy-5-carboxylate. L-1-Pyrroline-3-hydroxy-5-carboxylate + NADP+ + 2 H2O <=> L-erythro-4-Hydroxyglutamate + NADPH + H+ (R04445, EC 1.2.1.88). Catalysed by 1-pyrroline-5-carboxylate dehydrogenase: rocA.
  L-erythro-4-Hydroxyglutamate <=> L-4-Hydroxyglutamate semialdehyde. L-erythro-4-Hydroxyglutamate + NADH + H+ <=> L-4-Hydroxyglutamate semialdehyde + NAD+ + H2O (R05051, EC 1.2.1.88). Catalysed by 1-pyrroline-5-carboxylate dehydrogenase: rocA.
  (4R)-4-Hydroxy-2-oxoglutarate <=> L-erythro-4-Hydroxyglutamate. D-Aspartate + (4R)-4-Hydroxy-2-oxoglutarate <=> Oxaloacetate + L-erythro-4-Hydroxyglutamate (R05053, EC 2.6.1.21). Catalysed by D-alanine transaminase: dat (SAMEA4384060_1209).
  Pyridoxine <=> Pyridoxine phosphate. ATP + Pyridoxine <=> ADP + Pyridoxine phosphate (R01909, EC 2.7.1.35). Catalysed by pyridoxine kinase: thiD_2 (SAMEA4384060_2291).
  Glycine <=> L-2-Amino-3-oxobutanoic acid. Acetyl-CoA + Glycine <=> CoA + L-2-Amino-3-oxobutanoic acid (R00371, EC 2.3.1.29). Catalysed by glycine C-acetyltransferase: kbl (SAMEA4384060_2315).
  Glycine <=> L-Threonine. L-Threonine <=> Glycine + Acetaldehyde (R00751, EC 4.1.2.48). Catalysed by threonine aldolase: ltaE (SAMEA4384060_1007).
  Ammonia <=> Carbamoyl phosphate. ATP + Ammonia + HCO3- <=> ADP + Carbamoyl phosphate + H2O (R00150, EC 2.7.2.2). Catalysed by carbamate kinase: arcC (SAMEA4384060_0276).
  Acetate <=> Acetyl adenylate. ATP + Acetate <=> Diphosphate + Acetyl adenylate (R00316, EC 6.2.1.1). Catalysed by acetyl-CoA synthetase: acsA_1, acsA_2.
  Acetyl adenylate <=> Acetyl-CoA. Acetyl adenylate + CoA <=> AMP + Acetyl-CoA (R00236, EC 6.2.1.1). Catalysed by acetyl-CoA synthetase: acsA_1, acsA_2.
  Acetaldehyde <=> Acetate. Acetaldehyde + NAD+ + H2O <=> Acetate + NADH + H+ (R00710, EC 1.2.1.3). Catalysed by aldehyde dehydrogenase (NAD+): aldA.
  (S)-Lactate <=> Lactoyl-CoA. Lactoyl-CoA + Propanoate <=> (S)-Lactate + Propanoyl-CoA (R01449, EC 2.8.3.1). Catalysed by propionate CoA-transferase: fadX (SAMEA4384060_0077).
  Pyruvate <=> Acetyl phosphate. Pyruvate + Orthophosphate + Oxygen <=> Acetyl phosphate + Hydrogen peroxide + CO2 (R00207, EC 1.2.3.3). Catalysed by pyruvate oxidase: pox5 (SAMEA4384060_0536).
  Acetyl phosphate <=> Acetate. Acetyl phosphate + H2O <=> Acetate + Orthophosphate (R00317, EC 3.6.1.7). Catalysed by acylphosphatase: acyP (SAMEA4384060_1527).
  Pyruvate <=> Acetyl-CoA. Acetyl-CoA + Formate <=> CoA + Pyruvate (R00212, EC 2.3.1.54). Catalysed by formate C-acetyltransferase: pflB (SAMEA4384060_0510).
  Pyruvate <=> (S)-Lactate. (S)-Lactate + NAD+ <=> Pyruvate + NADH + H+ (R00703, EC 1.1.1.27). Catalysed by L-lactate dehydrogenase: ldh_1 (SAMEA4384060_1197).
  Pyruvate <=> L-Cysteine. L-Cysteine + H2O <=> Hydrogen sulfide + Pyruvate + Ammonia (R00782, EC 4.4.1.1, 4.4.1.13). Catalysed by cysteine-S-conjugate beta-lyase: metC_2; cystathionine gamma-lyase / homocysteine desulfhydrase: metC_1.
  L-Cystine <=> Thiocysteine. L-Cystine + H2O <=> Pyruvate + Ammonia + Thiocysteine (R02408, EC 4.4.1.1, 4.4.1.13). Catalysed by cysteine-S-conjugate beta-lyase: metC_2; cystathionine gamma-lyase / homocysteine desulfhydrase: metC_1.
  Pyruvate <=> D-Alanine. D-Alanine + 2-Oxoglutarate <=> Pyruvate + D-Glutamate (R01148, EC 2.6.1.21). Catalysed by D-alanine transaminase: dat.
  D-Alanine <=> D-Alanyl-D-alanine. ATP + 2 D-Alanine <=> ADP + Orthophosphate + D-Alanyl-D-alanine (R01150, EC 6.3.2.4). Catalysed by D-alanine-D-alanine ligase: ddl (SAMEA4384060_0959).
  D-Alanine <=> O-D-Alanyl-poly(ribitol phosphate). ATP + D-Alanine + Poly(ribitol phosphate) <=> AMP + Diphosphate + O-D-Alanyl-poly(ribitol phosphate) (R02718, EC 6.1.1.13). Catalysed by D-alanine--poly(phosphoribitol) ligase subunit 1: dltA (SAMEA4384060_2034); D-alanine--poly(phosphoribitol) ligase subunit 2: dltC (SAMEA4384060_2032).
  Pyruvate <=> D-Alanine. D-Amino acid + Pyruvate <=> 2-Oxo acid + D-Alanine (R01344, EC 2.6.1.21). Catalysed by D-alanine transaminase: dat.
  Phosphoenolpyruvate <=> Pyruvate. Nucleoside triphosphate + Pyruvate <=> NDP + Phosphoenolpyruvate (R02320, EC 2.7.1.40). Catalysed by pyruvate kinase: pykA.
  Oxaloacetate <=> L-Aspartate. L-Aspartate + H2O + Oxygen <=> Oxaloacetate + Ammonia + Hydrogen peroxide (R00357, EC 1.4.3.16). Catalysed by L-aspartate oxidase: nadB.
  Glyoxylate <=> Glycolate. Glycolate + NAD+ <=> Glyoxylate + NADH + H+ (R00717, EC 1.1.1.26). Catalysed by glyoxylate reductase: ghrB_2.
  2-Oxoglutarate <=> Succinyl-CoA. 2-Oxoglutarate + CoA + NAD+ <=> Succinyl-CoA + CO2 + NADH + H+ (R08549, EC 1.2.1.105). Catalysed by 2-oxoglutarate dehydrogenase E1 component: sucA; dihydrolipoyl dehydrogenase: pdhD_3; 2-oxoglutarate dehydrogenase E2 component (dihydrolipoamide succinyltransferase): odhB.
  D-Glutamate <=> D-Glutamine. D-Glutamine + H2O <=> D-Glutamate + Ammonia (R01579, EC 3.5.1.2). Catalysed by phosphoribosylformylglycinamidine synthase subunit PurQ / glutaminase: purQ.
  2-Hydroxy-6-oxoocta-2,4,7-trienoate <=> 3-Vinylcatechol. 3-Vinylcatechol + Oxygen <=> 2-Hydroxy-6-oxoocta-2,4,7-trienoate (R05404, EC 1.13.11.2). Catalysed by catechol 2,3-dioxygenase: catE.
  (S)-Methylmalonate semialdehyde <=> Methylmalonate. (S)-Methylmalonate semialdehyde + NAD+ + H2O <=> Methylmalonate + NADH + H+ (R03869, EC 1.2.1.3). Catalysed by aldehyde dehydrogenase (NAD+): aldA.
  (S)-Methylmalonate semialdehyde <=> L-3-Aminoisobutanoate. L-3-Aminoisobutanoate + 2-Oxoglutarate <=> (S)-Methylmalonate semialdehyde + L-Glutamate (R04188, EC 2.6.1.22). Catalysed by 4-aminobutyrate aminotransferase / (S)-3-amino-2-methylpropionate transaminase / 5-aminovalerate transaminase: puuE.

This pathway is Metabolic pathways - Staphylococcus piscifermentans.
KEGG pathway spic01100
